One subsystem of Path2Models BMID000000142515, a genome-scale metabolic model of Hydrogenobacter thermophilus (strain DSM 6534 / IAM 12695 / TK-6): 4 reactions and 2 genes.
The model assigns no subsystems; reactions are grouped by the KEGG pathway of their KEGG reaction, so a group may be only a fragment of its pathway. Arrows are two-way because the pipeline did not curate directions.

reaction | equation | compartment | EC | gene rule | PMID
L-methionine:2-oxo-acid aminotransferase | 4-methylthio-2-oxobutanoate + an L-amino acid <-> a 2-oxocarboxylate + L-methionine zwitterion | intracellular | 2.6.1.-, 2.6.1.88 | - | -
L-Valine:2-oxoglutarate aminotransferase | 3-methyl-2-oxobutanoate + L-glutamate <-> L-valine zwitterion + 2-oxoglutarate | intracellular | 2.6.1.42, 2.6.1.6 | Hydth_0233 | -
L-Isoleucine:2-oxoglutarate aminotransferase | 2-oxoglutarate + L-isoleucine zwitterion <-> (S)-3-methyl-2-oxovalerate + L-glutamate | intracellular | 2.6.1.42, 2.6.1.67 | Hydth_0233 or MetaCyc_GC72_372_MONOMER | -
L-Leucine:2-oxoglutarate aminotransferase | 4-methyl-2-oxopentanoate + L-glutamate <-> L-leucine zwitterion + 2-oxoglutarate | intracellular | 2.6.1.42, 2.6.1.6, 2.6.1.67 | Hydth_0233 or MetaCyc_GC72_372_MONOMER | -

Subsystem: Glucosinolate biosynthesis